Lactobacillus parabuchneri strain FAM23280 (Tjmoutinho/Lactobacillus): Valine, leucine and isoleucine degradation
Organism: Lentilactobacillus parabuchneri
5 reactions and 7 genes.
The model file names no subsystems; reactions are grouped by the subsystem or pathway that their identifiers have in BiGG, VMH, KEGG or MetaCyc, so a group may be only a fragment of its pathway.

1. (2S,3S)-3-hydroxy-2-methylbutanoyl-CoA:NAD+ oxidoreductase, EC 1.1.1.178, 1.1.1.35
   NAD + 2-methyl-3-hydroxy-butyryl-CoA <-> NADH + H+ + 2-Methylacetoacetyl-CoA  (cytosol)
   Genes: (152331__SBML_DOT SBML_DOT__peg_._1003 or 152331__SBML_DOT SBML_DOT__peg_._1841 or 152331__SBML_DOT SBML_DOT__peg_._888) or (152331__SBML_DOT SBML_DOT__peg_._1003 or 152331__SBML_DOT SBML_DOT__peg_._1841 or 152331__SBML_DOT SBML_DOT__peg_._888)

2. acetyl-CoA:propanoyl-CoA 2-C-acetyltransferase, EC 2.3.1.16, 2.3.1.9
   Acetyl-CoA + Propionyl-CoA <-> CoA + 2-Methylacetoacetyl-CoA  (cytosol)
   Genes: 152331__SBML_DOT SBML_DOT__peg_._1126

3. L-Isoleucine:2-oxoglutarate aminotransferase, EC 2.6.1.42
   2-Oxoglutarate + L-Isoleucine <-> L-Glutamate + 3MOP  (cytosol)
   Genes: 152331__SBML_DOT SBML_DOT__peg_._224 or 152331__SBML_DOT SBML_DOT__peg_._225

4. L-Valine:2-oxoglutarate aminotransferase, EC 2.6.1.42, 2.6.1.6
   2-Oxoglutarate + L-Valine <-> L-Glutamate + 3-Methyl-2-oxobutanoate  (cytosol)
   Genes: 152331__SBML_DOT SBML_DOT__peg_._224 or 152331__SBML_DOT SBML_DOT__peg_._225

5. L-Leucine:2-oxoglutarate aminotransferase, EC 2.6.1.42, 2.6.1.6, 2.6.1.67
   2-Oxoglutarate + L-Leucine <-> L-Glutamate + 4MOP  (cytosol)
   Genes: 152331__SBML_DOT SBML_DOT__peg_._224 or 152331__SBML_DOT SBML_DOT__peg_._225